One subsystem of SRR9222398.asm1 (Gibbons-Lab/2021_microbiome_course_data), a genome-scale metabolic model of an organism or community that the file does not name: 47 reactions and 19 genes.
The model file names no subsystems; reactions are grouped by the subsystem or pathway that their identifiers have in BiGG, VMH, KEGG or MetaCyc, so a group may be only a fragment of its pathway.

1. 2-Acetolactate methylmutase
   (S)-2-Acetolactate => 2-Oxo-3-hydroxyisovalerate  (cytosol)
   Genes: k141_151_68

2. (R)-2,3-Dihydroxy-3-methylbutanoate:NADP+ oxidoreductase
   (R)-2,3-Dihydroxy-3-methylbutanoate + NADP+ <=> 2-Oxo-3-hydroxyisovalerate + H+ + NADPH  (cytosol)
   Genes: k141_151_68

3. 2 methylbutanal dehydrogenase acid forming
   2 methylbutyraldehyde + H2O + NAD+ <=> 2 methyl butanoic acid + 2 H+ + NADH  (cytosol)

4. Acetolactate synthase, EC 2.2.1.6
   (S)-2-Acetolactate + Thiamine diphosphate <=> Hydroxy ethyl Thiamin diphosphate + Pyruvate  (cytosol)
   Genes: k141_151_66

5. O3-Acetyl-L-serine acetate-lyase (adding hydrogen sulfide)
   O-Acetyl-L-serine + Reduced thioredoxin + Thiosulfate => Acetate + L-Cysteine + Sulfite + Oxidized thioredoxin + H+  (cytosol)
   Genes: k141_123_11

6. Aspartate transaminase
   2-Oxoglutarate + L-Cysteine => L-Glutamate + Mercaptopyruvate  (cytosol)
   Genes: k141_88_5

7. Aminopeptidase
   Ala L glu L + H2O <=> L-Alanine + L-Glutamate  (cytosol)
   Genes: k141_42_6

8. Aminopeptidase
   Ala-Gln + H2O <=> L-Alanine + L-Glutamine  (cytosol)
   Genes: k141_42_6

9. Aminopeptidase
   Ala L asp L + H2O <=> L-Alanine + L-Aspartate  (cytosol)
   Genes: k141_42_6

10. Aminopeptidase
   H2O + H+ + Met L ala L C8H16N2O3S <=> L-Alanine + L-Methionine  (cytosol)
   Genes: k141_42_6

11. Aminopeptidase
   Ala-L-Thr-L + H2O <=> L-Alanine + L-Threonine  (cytosol)
   Genes: k141_42_6

12. Aminopeptidase
   L-alanylglycine + H2O <=> L-Alanine + Glycine  (cytosol)
   Genes: k141_42_6

13. Aminopeptidase
   Ala-Leu + H2O <=> L-Alanine + L-Leucine  (cytosol)
   Genes: k141_42_6

14. Aminopeptidase
   Ala-His + H2O <=> L-Alanine + L-Histidine  (cytosol)
   Genes: k141_42_6

15. Gly-Leu aminopeptidase
   Gly-Leu + H2O <=> Glycine + L-Leucine + H+  (cytosol)
   Genes: k141_42_6

16. Aminopeptidase
   Gly asn L + H2O <=> L-Asparagine + Glycine  (cytosol)
   Genes: k141_42_6

17. Aminopeptidase
   Gly asp L + H2O <=> L-Aspartate + Glycine  (cytosol)
   Genes: k141_42_6

18. Argininosuccinate synthase, reversible
   L-Aspartate + ATP + L-Citrulline => AMP + N(omega)-(L-Arginino)succinate + Diphosphate + H+  (cytosol)
   Genes: k141_57_24

19. L-Aspartate 2-oxoglutarate aminotransferase
   L-Arogenate + Oxaloacetate <=> L-Aspartate + Prephenate + H+  (cytosol)
   Genes: k141_64_29

20. Aminopeptidase
   Gly-Gln + H2O <=> L-Glutamine + Glycine  (cytosol)
   Genes: k141_42_6

21. Carbamoyl-phosphate synthase (glutamine-hydrolysing)
   2 ATP + L-Glutamine + H2O + Bicarbonate => 2 ADP + Carbamoyl phosphate + L-Glutamate + 2 H+ + Phosphate  (cytosol)
   Genes: k141_24_70 and k141_24_71

22. Aminopeptidase
   Gly glu L + H2O <=> L-Glutamate + Glycine  (cytosol)
   Genes: k141_42_6

23. Ornithine transacetylase, EC 2.3.1.35
   N2-Acetyl-L-ornithine + L-Glutamate <=> N-Acetyl-L-glutamate + Ornithine  (cytosol)

24. Aminopeptidase
   Gly-Met + H2O <=> Glycine + L-Methionine  (cytosol)
   Genes: k141_42_6

25. Gly-Cys aminopeptidase
   Gly-Cys + H2O <=> L-Cysteine + Glycine + H+  (cytosol)
   Genes: k141_42_6

26. Gly-Phe aminopeptidase
   Gly-Phe + H2O <=> Glycine + L-Phenylalanine + H+  (cytosol)
   Genes: k141_42_6

27. Gly-Try aminopeptidase
   Gly-Tyr + H2O <=> Glycine + L-Tyrosine + H+  (cytosol)
   Genes: k141_42_6

28. Aminopeptidase
   Gly pro L C7H12N2O3 + H2O => Glycine + H+ + L-Proline  (cytosol)
   Genes: k141_42_6

29. Aminopeptidase
   H2O + Proline-histidine-glutamine tripeptide => L-Glutamate + L-Histidine + L-Proline  (cytosol)
   Genes: k141_42_6

30. Aminopeptidase
   H2O + Lysine-glutamine-glycine tripeptide => L-Glutamate + Glycine + L-Lysine  (cytosol)
   Genes: k141_42_6

31. Aminopeptidase
   Glycine-glycine-glutamine tripeptide + H2O => L-Glutamine + 2 Glycine  (cytosol)
   Genes: k141_42_6

32. Aminopeptidase
   H2O + Serine-glutamine-glycine tripeptide => L-Glutamate + Glycine + L-Serine  (cytosol)
   Genes: k141_42_6

33. Chorismate synthase
   5-O-(1-Carboxyvinyl)-3-phosphoshikimate => Chorismate + Phosphate  (cytosol)
   Genes: k141_67_30

34. Cystathionine gamma-lyase
   O-Acetyl-L-serine + L-Homocysteine => Acetate + L-Cystathionine + H+  (cytosol)
   Genes: k141_138_12

35. 3-deoxy-D-arabino-heptulosonate 7-phosphate synthetase
   D-Erythrose 4-phosphate + H2O + Phosphoenolpyruvate => 2-Dehydro-3-deoxy-D-arabino-heptonate 7-phosphate + Phosphate  (cytosol)
   Genes: k141_26_115

36. 3-dehydroquinate synthase
   2-Dehydro-3-deoxy-D-arabino-heptonate 7-phosphate => 3-Dehydroquinate + Phosphate  (cytosol)
   Genes: k141_67_31

37. Homoserine kinase
   ATP + L-Homoserine => ADP + O-Phospho-L-homoserine + H+  (cytosol)
   Genes: k141_68_13

38. 3-isopropylmalate dehydrogenase
   3-Carboxy-2-hydroxy-4-methylpentanoate + NAD+ => (2S)-2-isopropyl-3-oxosuccinate + H+ + NADH  (cytosol)
   Genes: k141_129_13

39. (2S)-2-isopropyl-3-oxosuccinate decarboxylation (spontaneous)
   (2S)-2-isopropyl-3-oxosuccinate + H+ => 4-Methyl-2-oxopentanoate + CO2  (cytosol)

40. LL-diaminopimelate aminotransferase, EC 2.6.1.83
   LL-2,6-Diaminoheptanedioate + 2-Oxoglutarate => L-Glutamate + H2O + H+ + 2,3,4,5-Tetrahydrodipicolinate  (cytosol)
   Genes: k141_24_53

41. L-Histidinol NAD oxidoreductase
   L-Histidinol + NAD+ => H+ + L-Histidinal + NADH  (cytosol)
   Genes: k141_6_41

42. L-Histidinal NAD oxidoreductase
   H2O + L-Histidinal + NAD+ => 2 H+ + L-Histidine + NADH  (cytosol)
   Genes: k141_6_41

43. 5-methyltetrahydropteroyltriglutamate methyltransferase
   S-Adenosyl-L-homocysteine + H+ + 5 Methyltetrahydropteroyltri L glutamate C25H36N8O12 <=> S-Adenosyl-L-methionine + Tetrahydropteroyltri L glutamate C24H34N8O12  (cytosol)

44. Phosphoribosyl-ATP pyrophosphatase
   H2O + 1-(5-Phosphoribosyl)-ATP => Diphosphate + 1-(5-Phosphoribosyl)-AMP + H+  (cytosol)
   Genes: k141_6_49

45. 2 oxobutanoyl coa phosphotransacetylation
   2-Methylbutanoyl-CoA + Phosphate => 2 methylbutanoyl p + CoA  (cytosol)

46. 2 methylbutanoyl p acyl kinase
   2 methylbutanoyl p + ADP => 2 methyl butanoic acid + ATP  (cytosol)
   Genes: k141_88_31

47. Phenylpyruvate oxidation chemical
   O2 + Phenylpyruvate => Benzaldehyde + H+ + Oxalate  (cytosol)

Subsystem: Amino Acid Metabolism